One subsystem of Lactobacillus plantarum strain Nizo2741 (Tjmoutinho/Lactobacillus), a genome-scale metabolic model of Lactiplantibacillus plantarum: 5 reactions and 4 genes.
The model file names no subsystems; reactions are grouped by the subsystem or pathway that their identifiers have in BiGG, VMH, KEGG or MetaCyc, so a group may be only a fragment of its pathway.

- H2O + LacCer ⇌ Galactose + Glucocerebroside in the cytosol. beta-D-Galactosyl-1,4-beta-D-glucosylceramide galactohydrolase (EC 3.2.1.23), encoded by 1590_._208_._peg_._2570.
- H2O + LacCer ⇌ beta D-Galactose + Glucocerebroside in the cytosol. beta-D-Galactosyl-1,4-beta-D-glucosylceramide galactohydrolase (EC 3.2.1.23), encoded by 1590_._208_._peg_._2570.
- H2O + Sphingomyelin ⇌ H+ + Ceramide + Phosphocholine in the cytosol. Sphingomyelin cholinephosphohydrolase (EC 3.1.4.12), encoded by 1590_._208_._peg_._2629.
- Neu5Ac + Cerebroside ⇌ H2O + GM4 in the cytosol. Acylneuraminyl hydrolase (EC 3.2.1.18), encoded by 1590_._208_._peg_._2147.
- CDPcholine + Sphingoid ⇌ CMP + H+ + Sphingosyl-phosphocholine in the cytosol. CDPcholine:sphingosine cholinephosphotransferase (EC 2.7.8.10), encoded by 1590_._208_._peg_._335.

Genes: 1590_._208_._peg_._2570, 1590_._208_._peg_._2629, 1590_._208_._peg_._2147, 1590_._208_._peg_._335

Subsystem: Sphingolipid metabolism